A KEGG organism pathway
Organism: Borrelia afzelii (Maryland) (Prokaryotes > Bacteria > Spirochaetota > Borreliella)
Projected from a reference pathway through KEGG orthologs, so not all of it need apply to this organism.

Genes
- dnaE (BafPKo_0595): DNA polymerase III, alpha subunit [K02337; EC 2.7.7.7]
- dnaX (BafPKo_0479): DNA polymerase III, subunits gamma and tau [K02343; EC 2.7.7.7]
- BafPKo_0790: DNA polymerase III subunit gamma/tau [K02343; EC 2.7.7.7]
- BafPKo_0468: DNA polymerase III, delta subunit [K02340; EC 2.7.7.7]
- dnaN (BafPKo_0449): DNA polymerase III, beta subunit [K02338; EC 2.7.7.7]
- dnaB (BafPKo_0109): replicative DNA helicase [K02314; EC 5.6.2.3]
- BafPKo_AA0027: dnaB-like helicase N terminal domain protein [K02314; EC 5.6.2.3]
- dnaG (BafPKo_0735): DNA primase [K02316; EC 2.7.7.101]
- ssb (BafPKo_0112): single-strand binding family protein [K03111]
- BafPKo_0045: ribonuclease HII family protein [K03470; EC 3.1.26.4]
- polA (BafPKo_0563): DNA polymerase I family protein [K02335; EC 2.7.7.7]
- ligA (BafPKo_0567): DNA ligase, NAD-dependent [K01972; EC 6.5.1.2]

This pathway is DNA replication - Borrelia afzelii (Maryland).
KEGG pathway bafz03030
Class: Genetic Information Processing > Replication and repair

A complex network of interacting proteins and enzymes is required for DNA replication. Generally, DNA replication follows a multistep enzymatic pathway. At the DNA replication fork, a DNA helicase (DnaB or MCM complex) precedes the DNA synthetic machinery and unwinds the duplex parental DNA in cooperation with the SSB or RPA. On the leading strand, replication occurs continuously in a 5 to 3 direction, whereas on the lagging strand, DNA replication occurs discontinuously by synthesis and joining of short Okazaki fragments. In prokaryotes, the leading strand replication apparatus consists of a DNA polymerase (pol III core), a sliding clamp (beta), and a clamp loader (gamma delta complex). The DNA primase (DnaG) is needed to form RNA primers. Normally, during replication of the lagging-strand DNA template, an RNA primer is removed either by an RNase H or by the 5 to 3 exonuclease activity of DNA pol I, and the DNA ligase joins the Okazaki fragments. In eukaryotes, three DNA polymerases (alpha, delta, and epsilon) have been identified. DNA primase forms a permanent complex with DNA polymerase alpha. PCNA and RFC function as a clamp and a clamp loader. FEN 1 and RNase H1 remove the RNA from the Okazaki fragments and DNA ligase I joins the DNA.
